One subsystem of Model Exported from COBRA Toolbox (ckitti/igem18.edinburghog), a genome-scale metabolic model of Escherichia coli str. K-12 substr. MG1655: 15 reactions and 16 genes.

1. Homoserine O-succinyltransferase, EC 2.3.1.46
   L-Homoserine + Succinyl-CoA => CoA + O-Succinyl-L-homoserine  (cytoplasm)
   Genes: fabB

2. O-succinylhomoserine lyase (L-cysteine), EC 2.5.1.48
   L-Cysteine + O-Succinyl-L-homoserine => L-Cystathionine + H+ + Succinate  (cytoplasm)
   Genes: deoC

3. Cystathionine b-lyase, EC 4.4.1.8
   L-Cystathionine + H2O => L-Homocysteine + Ammonium + Pyruvate  (cytoplasm)
   Genes: purH or gss

4. Homocysteine S-methyltransferase, EC 2.1.1, 2.1.1.10
   S-Adenosyl-L-methionine + L-Homocysteine => S-Adenosyl-L-homocysteine + H+ + L-Methionine  (cytoplasm)
   Genes: scpB

5. S-adenosylhomocysteine nucleosidase, EC 3.2.2.9
   S-Adenosyl-L-homocysteine + H2O => Adenine + S-Ribosyl-L-homocysteine  (cytoplasm)
   Genes: fldB

6. S-ribosylhomocysteine cleavage enzyme, EC 4.4.1.21
   S-Ribosyl-L-homocysteine => 4,5-dihydroxy-2,3-pentanedione + L-Homocysteine  (cytoplasm)
   Genes: aceF

7. 4,5-dihydroxy-2,3-pentanedione cyclization (spontaneous)
   4,5-dihydroxy-2,3-pentanedione => (2R,4S)-2-methyl-2,4-dihydroxydihydrofuran-3-one  (cytoplasm)
   Genes: gltJ

8. (2R,4S)-2-methyl-2,3,3,4-tetrahydroxytetrahydrofuran synthesis (spontaneous)
   H2O + (2R,4S)-2-methyl-2,4-dihydroxydihydrofuran-3-one => (2R,4S)-2-methyl-2,3,3,4-tetrahydroxytetrahydrofuran  (cytoplasm)
   Genes: gltJ

9. Homocysteine Methyltransferase, EC 2.1.1.10
   L-Homocysteine + S-Methyl-L-methionine => H+ + 2 L-Methionine  (cytoplasm)
   Genes: scpB

10. Methionine adenosyltransferase, EC 2.5.1.6
   ATP + H2O + L-Methionine => S-Adenosyl-L-methionine + Phosphate + Diphosphate  (cytoplasm)
   Genes: ynfH

11. Methionine oxidation (spontaneous)
   Hydrogen peroxide + L-Methionine => H2O + L-Methionine Sulfoxide  (cytoplasm)
   Genes: gltJ

12. L-methionine-S-oxide reductase, EC 1.8.4.13, 1.8.4.14
   L-Methionine Sulfoxide + Reduced thioredoxin => H2O + L-Methionine + Oxidized thioredoxin  (cytoplasm)
   Genes: (cirA and maa) or (cirA and amtB) or (cydB and maa) or (cydB and amtB)

13. Methionine oxidation 2 (spontaneous)
   Hydrogen peroxide + L-Methionine => H2O + L-methionine-R-sulfoxide  (cytoplasm)
   Genes: gltJ

14. L-methionine-R-sulfoxide reductase, EC 1.8.4.14
   L-methionine-R-sulfoxide + Reduced thioredoxin => H2O + L-Methionine + Oxidized thioredoxin  (cytoplasm)
   Genes: (cysK and maa) or (cysK and amtB)

15. Methionine synthase, EC 2.1.1.13
   5-Methyltetrahydrofolate + L-Homocysteine => H+ + L-Methionine + 5,6,7,8-Tetrahydrofolate  (cytoplasm)
   Genes: gltA or epd

Genes: fldB, purH, gss, gltJ, scpB, fabB, ynfH, gltA, epd, cirA, maa, amtB, cydB, cysK, aceF, deoC

Subsystem: Methionine Metabolism